Ricinus_communis_SEED_model (dengxiao01/model_contorl): chlorophyll a biosynthesis II
Organism: Ricinus communis
3 reactions and 2 genes.
The model file names no subsystems; reactions are grouped by the subsystem or pathway that their identifiers have in BiGG, VMH, KEGG or MetaCyc, so a group may be only a fragment of its pathway.

1. RXN-7664, EC 1.3.1.-
   NADPH + H+ + GG-chl a → NADP + dihydroGG-chl a  (stroma_0)
   Genes: 30138.m004068 or 29942.m000745

2. RXN-7665, EC 1.3.1.-
   NADPH + H+ + dihydroGG-chl a → NADP + tetrahydroGG-chl a  (stroma_0)
   Genes: 30138.m004068 or 29942.m000745

3. RXN-7666, EC 1.3.1.-
   NADPH + H+ + tetrahydroGG-chl a ⇌ NADP + Chlorophyll a  (stroma_0)
   Genes: 30138.m004068 or 29942.m000745